Branched-Chain Amino Acid Biosynthesis in Candidatus Pelagibacter ubique HTCC1062
Subsystem of Pelagibacter ubique HTCC1062 SEED model (ModelSEED/ProjectNotebooks), a genome-scale metabolic model of Candidatus Pelagibacter ubique HTCC1062. It holds 13 reactions and 10 genes.

1. 3-Isopropylmalate:NAD+ oxidoreductase (rxn03062), EC 1.1.1.85
   NAD + 3-Isopropylmalate <-> NADH + H+ + 2-isopropyl-3-oxosuccinate  (cytosol)
   Genes: peg.1273

2. (R)-2,3-Dihydroxy-3-methylpentanoate:NADP+ oxidoreductase (rxn03435), EC 1.1.1.86
   NADP + 2,3-Dihydroxy-3-methylvalerate <-> NADPH + H+ + (R)-3-Hydroxy-3-methyl-2-oxopentanoate  (cytosol)
   Genes: peg.368

3. (S)-2-Aceto-2-hydroxybutanoate:NADP+ oxidoreductase (isomerizing) (rxn03436), EC 1.1.1.86
   2-Aceto-2-hydroxybutanoate <-> (R)-3-Hydroxy-3-methyl-2-oxopentanoate  (cytosol)
   Genes: peg.368

4. 2-Acetolactate methylmutase (rxn02187), EC 5.4.99.3
   ALCTT <-> 2-Oxo-3-hydroxyisovalerate  (cytosol)
   Genes: peg.368

5. (R)-2,3-Dihydroxy-3-methylbutanoate:NADP+ oxidoreductase (rxn03068), EC 1.1.1.86
   NADP + 2,3-Dihydroxy-isovalerate <-> NADPH + H+ + 2-Oxo-3-hydroxyisovalerate  (cytosol)
   Genes: peg.368

6. 3-Isopropylmalate hydro-lyase (rxn02811), EC 4.2.1.33
   3-Isopropylmalate <-> H2O + 2-Isopropylmaleate  (cytosol)
   Genes: peg.1274 and peg.1275

7. 2-Isopropylmalate hydro-lyase (rxn02789), EC 4.2.1.33
   2-Isopropylmalate <-> H2O + 2-Isopropylmaleate  (cytosol)
   Genes: peg.1274 and peg.1275

8. 2,3-Dihydroxy-3-methylbutanoate hydro-lyase (rxn00898), EC 4.2.1.9
   2,3-Dihydroxy-isovalerate -> H2O + 3-Methyl-2-oxobutanoate  (cytosol)
   Genes: (peg.1093) or (peg.667)

9. 3-Carboxy-3-hydroxy-4-methylpentanoate 3-methyl-2-oxobutanoate-lyase (rxn00902), EC 2.3.3.13
   H2O + Acetyl-CoA + 3-Methyl-2-oxobutanoate -> CoA + H+ + 2-Isopropylmalate  (cytosol)
   Genes: peg.676

10. (R)-2,3-Dihydroxy-3-methylpentanoate hydro-lyase (rxn03437), EC 4.2.1.9
   2,3-Dihydroxy-3-methylvalerate -> H2O + 3MOP  (cytosol)
   Genes: (peg.1093) or (peg.667)

11. pyruvate:thiamin diphosphate acetaldehydetransferase (rxn00011), EC 1.2.4.1
   Pyruvate + TPP + H+ -> CO2 + 2-Hydroxyethyl-ThPP  (cytosol)
   Genes: (peg.369 and peg.370) or (peg.622)

12. 2-Acetolactate pyruvate-lyase (carboxylating) (rxn02185), EC 2.2.1.6
   TPP + ALCTT <-> Pyruvate + 2-Hydroxyethyl-ThPP  (cytosol)
   Genes: peg.369 and peg.370

13. (S)-2-Aceto-2-hydroxybutanoate pyruvate-lyase (carboxylating) (rxn03194), EC 2.2.1.6
   2-Oxobutyrate + 2-Hydroxyethyl-ThPP <-> TPP + 2-Aceto-2-hydroxybutanoate  (cytosol)
   Genes: peg.369 and peg.370

Genes: peg.369, peg.370, peg.622, peg.1274, peg.1275, peg.1273, peg.676, peg.368, peg.1093, peg.667